Phosphatidylethanolamine Biosynthesis PE(20:3(8Z,11Z,14Z)/18:3(6Z,9Z,12Z)) (PW152333)

Organism: Bos taurus
Category: Metabolic
Propagated by homology from PW016400

Summary:
Phosphatidylethanolamines (PE) are a class of phospholipids that incorporate a phosphoric acid headgroup into a diacylglycerol backbone. They are the second most abundant phospholipid in eukaryotic cell membranes, and contrary to phosphatidylcholine, it is concentrated with phosphatidylserine in the cell membrane's inner leaflet. In Homo sapiens, there exist two phosphatidylethanolamine biosynthesis pathways. In the visualization, all enzymes that are dark green in colour are membrane-localized. The first pathway synthesizes phosphatidylethanolamine from ethanolamine via the Kennedy pathway. First, the cytosol-localized enzyme choline/ethanolamine kinase catalyzes the conversion of choline into phosphocholine. Second, choline-phosphate cytidylyltransferase, localized to the endoplasmic reticulum membrane, catalyzes the conversion of phosphocholine to CDP-choline. Last, choline/ethanolaminephosphotransferase catalyzes phosphatidylcholine biosynthesis from CDP-choline. It requires either magnesium or manganese ions as cofactors. Phosphatidylethanolamine is also synthesized from phosphatidylserine at the mitochondrial inner membrane by phosphatidylserine decarboxylase. Phosphatidylserine, itself, is synthesized using a base-exchange reaction with phosphatidylcholine. This reaction is catalyzed by phosphatidylserine synthase which is located in the endoplasmic reticulum membrane.

Reactions among these elements:
1. Ethanolamine + Adenosine triphosphate => O-Phosphoethanolamine + Adenosine diphosphate + Hydrogen Ion; catalysed by Choline/ethanolamine kinase
2. Cytidine triphosphate + O-Phosphoethanolamine => Pyrophosphate + CDP-ethanolamine; catalysed by Ethanolamine-phosphate cytidylyltransferase (PCYT2)
3. CDP-ethanolamine + DG(20:3(8Z,11Z,14Z)/18:3(6Z,9Z,12Z)/0:0) => Cytidine monophosphate + PE(20:3(8Z,11Z,14Z)/18:3(6Z,9Z,12Z)); catalysed by Choline/ethanolaminephosphotransferase
4. PC(20:3(8Z,11Z,14Z)/18:3(6Z,9Z,12Z)) + L-Serine => Choline + PS(20:3(8Z,11Z,14Z)/18:3(6Z,9Z,12Z)); catalysed by Phosphatidylserine synthase
5. PS(20:3(8Z,11Z,14Z)/18:3(6Z,9Z,12Z)) => PE(20:3(8Z,11Z,14Z)/18:3(6Z,9Z,12Z)) + Carbon dioxide; catalysed by Phosphatidylserine decarboxylase

Proteins:
Ethanolamine-phosphate cytidylyltransferase (PCYT2, Q5EA75)

Metabolites:
Adenosine diphosphate; Adenosine triphosphate; Carbon dioxide; CDP-ethanolamine; Choline; Cytidine monophosphate; Cytidine triphosphate; DG(20:3(8Z,11Z,14Z)/18:3(6Z,9Z,12Z)/0:0); Ethanolamine; Hydrogen Ion; L-Serine; O-Phosphoethanolamine; PC(20:3(8Z,11Z,14Z)/18:3(6Z,9Z,12Z)); PE(20:3(8Z,11Z,14Z)/18:3(6Z,9Z,12Z)); Phosphatidylcholine; PS(20:3(8Z,11Z,14Z)/18:3(6Z,9Z,12Z)); Pyrophosphate